One subsystem of model_modified (SysBioChalmers/EnzymeConstrained_humanModels), a genome-scale metabolic model of Homo sapiens: 1962 reactions and 330 genes (part 10 of 10).

1841. Transport of Palmitoylcoa into Peroxisomes
   ATP [cytosol] + H2O [cytosol] + palmitoyl-CoA [cytosol] => ADP [cytosol] + H+ [cytosol] + palmitoyl-CoA [peroxisome] + Pi [cytosol]
   Genes: ABCD1
   Evidence: PMID 18854420, 17039367

1842. Uptake of Linoleic Acid
   ATP [cytosol] + CoA [cytosol] + linoleate [extracellular] => AMP [cytosol] + linoleoyl-CoA [cytosol] + PPi [cytosol]
   Genes: SLC27A4
   Evidence: PMID 10518211, 20086080, 12856180

1843. Uptake of Octadecenoate
   ATP [cytosol] + CoA [cytosol] + oleate [extracellular] => AMP [cytosol] + oleoyl-CoA [cytosol] + PPi [cytosol]
   Genes: SLC27A4
   Evidence: PMID 10518211, 20086080, 12856180

1844. Fatty Acid Intracellular Transport
   oleoyl-CoA [cytosol] <=> oleoyl-CoA [peroxisome]

1845. Transport of Hexadecanoate, EC 6.2.1.3
   ATP [cytosol] + CoA [cytosol] + palmitate [extracellular] => AMP [cytosol] + palmitoyl-CoA [cytosol] + PPi [cytosol]
   Genes: SLC27A4
   Evidence: PMID 10518211, 20086080, 12856180

1846. Transport of 15-Tetracosenoate, Diffusion
   ATP [cytosol] + H2O [cytosol] + nervonic acid [extracellular] => ADP [cytosol] + H+ [cytosol] + nervonic acid [cytosol] + Pi [cytosol]
   Genes: SLC27A5 or SLC27A1 or SLC27A2 or SLC27A3 or SLC27A4
   Evidence: PMID 16868315, 17901542, 17495600

1847. Transport of 1-Docosahexenoylglycerophosphocholine (Delta 4, 7, 10, 13, 16, 19), Sn1-Lpc (22:6), EC 3.6.3.44, 3.6.3.1
   ATP [cytosol] + H2O [cytosol] + 1-Docosahexenoylglycerophosphocholine (Delta 4, 7, 10, 13, 16, 19), Sn1-Lpc (22:6) [cytosol] => ADP [cytosol] + H+ [cytosol] + Pi [cytosol] + 1-Docosahexenoylglycerophosphocholine (Delta 4, 7, 10, 13, 16, 19), Sn1-Lpc (22:6) [extracellular]
   Genes: ATP8B2 or ATP10A
   Evidence: PMID 9070263, 11355874, 25947375

1848. Transport of 1-Docosahexenoylglycerophosphocholine (Delta 4, 7, 10, 13, 16, 19), Sn1-Lpc (22:6), Vescicular, EC 3.6.3.44, 3.6.3.1
   1-Docosahexenoylglycerophosphocholine (Delta 4, 7, 10, 13, 16, 19), Sn1-Lpc (22:6) [extracellular] => 1-Docosahexenoylglycerophosphocholine (Delta 4, 7, 10, 13, 16, 19), Sn1-Lpc (22:6) [cytosol]
   Evidence: PMID 10856719

1849. Transport of 2-Linoleoylglycerophosphocholine, EC 3.6.3.44, 3.6.3.1
   ATP [cytosol] + H2O [cytosol] + 2-Linoleoylglycerophosphocholine [cytosol] => ADP [cytosol] + H+ [cytosol] + Pi [cytosol] + 2-Linoleoylglycerophosphocholine [extracellular]
   Genes: ATP8B2 or ATP10A
   Evidence: PMID 9070263, 11355874, 25947375

1850. Transport of 2-Linoleoylglycerophosphocholine, Vescicular
   2-Linoleoylglycerophosphocholine [extracellular] => 2-Linoleoylglycerophosphocholine [cytosol]
   Evidence: PMID 10856719

1851. Transport of 2-Oleoylglycerophosphocholine, EC 3.6.3.44, 3.6.3.1
   ATP [cytosol] + H2O [cytosol] + 2-Oleoylglycerophosphocholine [cytosol] => ADP [cytosol] + H+ [cytosol] + Pi [cytosol] + 2-Oleoylglycerophosphocholine [extracellular]
   Genes: ATP8B2 or ATP10A
   Evidence: PMID 9070263, 11355874, 25947375

1852. Transport of 2-Oleoylglycerophosphocholine, Vescicular
   2-Oleoylglycerophosphocholine [extracellular] => 2-Oleoylglycerophosphocholine [cytosol]
   Evidence: PMID 10856719

1853. Transport of 2-Stearoylglycerophosphocholine, EC 3.6.3.44, 3.6.3.1
   ATP [cytosol] + H2O [cytosol] + 2-Stearoylglycerophosphocholine [cytosol] => ADP [cytosol] + H+ [cytosol] + Pi [cytosol] + 2-Stearoylglycerophosphocholine [extracellular]
   Genes: ATP8B2 or ATP10A
   Evidence: PMID 9070263, 11355874, 25947375

1854. Transport of 2-Stearoylglycerophosphocholine, Vescicular
   2-Stearoylglycerophosphocholine [extracellular] => 2-Stearoylglycerophosphocholine [cytosol]
   Evidence: PMID 10856719

1855. Transport of 1-Arachidonoyl-Glycero-3-Phosphocholine, EC 3.6.3.44, 3.6.3.1
   ATP [cytosol] + H2O [cytosol] + 1-Arachidonoyl-Glycero-3-Phosphocholine [cytosol] => ADP [cytosol] + H+ [cytosol] + Pi [cytosol] + 1-Arachidonoyl-Glycero-3-Phosphocholine [extracellular]
   Genes: ATP8B2 or ATP10A
   Evidence: PMID 9070263, 11355874, 25947375

1856. Transport of 1-Arachidonoyl-Glycero-3-Phosphocholine, Vescicular
   1-Arachidonoyl-Glycero-3-Phosphocholine [extracellular] => 1-Arachidonoyl-Glycero-3-Phosphocholine [cytosol]
   Evidence: PMID 10856719

1857. Transport of 1-Docosahexaenoylglycerophosphocholine, EC 3.6.3.44, 3.6.3.1
   ATP [cytosol] + H2O [cytosol] + 1-Docosahexaenoylglycerophosphocholine [cytosol] => ADP [cytosol] + H+ [cytosol] + Pi [cytosol] + 1-Docosahexaenoylglycerophosphocholine [extracellular]
   Genes: ATP8B2 or ATP10A
   Evidence: PMID 9070263, 11355874, 25947375

1858. Transport of 1-Docosahexaenoylglycerophosphocholine, Vescicular
   1-Docosahexaenoylglycerophosphocholine [extracellular] => 1-Docosahexaenoylglycerophosphocholine [cytosol]
   Evidence: PMID 10856719

1859. Transport of 1-Eicosadienoylglycerophosphocholine (Delta 11, 14), EC 3.6.3.44, 3.6.3.1
   ATP [cytosol] + H2O [cytosol] + 1-Eicosadienoylglycerophosphocholine (Delta 11,14) [cytosol] => ADP [cytosol] + H+ [cytosol] + Pi [cytosol] + 1-Eicosadienoylglycerophosphocholine (Delta 11,14) [extracellular]
   Genes: ATP8B2 or ATP10A
   Evidence: PMID 9070263, 11355874, 25947375

1860. Transport of 1-Eicosadienoylglycerophosphocholine (Delta 11, 14), Vescicular
   1-Eicosadienoylglycerophosphocholine (Delta 11,14) [extracellular] => 1-Eicosadienoylglycerophosphocholine (Delta 11,14) [cytosol]
   Evidence: PMID 10856719

1861. Transport of 1-Eicosatrienoylglycerophosphocholine (Delta 11, 14, 17), EC 3.6.3.44, 3.6.3.1
   ATP [cytosol] + H2O [cytosol] + 1-Eicosatrienoylglycerophosphocholine (Delta 11, 14, 17) [cytosol] => ADP [cytosol] + H+ [cytosol] + Pi [cytosol] + 1-Eicosatrienoylglycerophosphocholine (Delta 11, 14, 17) [extracellular]
   Genes: ATP8B2 or ATP10A
   Evidence: PMID 9070263, 11355874, 25947375

1862. Transport of 1-Eicosatrienoylglycerophosphocholine (Delta 11, 14, 17), Vescicular
   1-Eicosatrienoylglycerophosphocholine (Delta 11, 14, 17) [extracellular] => 1-Eicosatrienoylglycerophosphocholine (Delta 11, 14, 17) [cytosol]
   Evidence: PMID 10856719

1863. Transport of 1-Heptadecanoylglycerophosphocholine, EC 3.6.3.44, 3.6.3.1
   ATP [cytosol] + H2O [cytosol] + 1-Heptadecanoylglycerophosphocholine [cytosol] => ADP [cytosol] + H+ [cytosol] + Pi [cytosol] + 1-Heptadecanoylglycerophosphocholine [extracellular]
   Genes: ATP8B2 or ATP10A
   Evidence: PMID 9070263, 11355874, 25947375

1864. Transport of 1-Heptadecanoylglycerophosphocholine, Vescicular
   1-Heptadecanoylglycerophosphocholine [extracellular] => 1-Heptadecanoylglycerophosphocholine [cytosol]
   Evidence: PMID 10856719

1865. Transport of 1-Linoleoylglycerophosphocholine (Delta 9, 12), EC 3.6.3.44, 3.6.3.1
   ATP [cytosol] + H2O [cytosol] + 1-Linoleoylglycerophosphocholine (Delta 9,12) [cytosol] => ADP [cytosol] + H+ [cytosol] + Pi [cytosol] + 1-Linoleoylglycerophosphocholine (Delta 9,12) [extracellular]
   Genes: ATP8B2 or ATP10A
   Evidence: PMID 9070263, 11355874, 25947375

1866. Transport of 1-Linoleoylglycerophosphocholine (Delta 9, 12), Vescicular, EC 3.6.3.44, 3.6.3.1
   1-Linoleoylglycerophosphocholine (Delta 9,12) [extracellular] => 1-Linoleoylglycerophosphocholine (Delta 9,12) [cytosol]
   Evidence: PMID 10856719

1867. Transport of 1-Myristoylglycerophosphocholine, EC 3.6.3.44, 3.6.3.1
   ATP [cytosol] + H2O [cytosol] + 1-Myristoylglycerophosphocholine [cytosol] => ADP [cytosol] + H+ [cytosol] + Pi [cytosol] + 1-Myristoylglycerophosphocholine [extracellular]
   Genes: ATP8B2 or ATP10A
   Evidence: PMID 9070263, 11355874, 25947375

1868. Transport of 1-Myristoylglycerophosphocholine, Vescicular
   1-Myristoylglycerophosphocholine [extracellular] => 1-Myristoylglycerophosphocholine [cytosol]
   Evidence: PMID 10856719

1869. Transport of 1-Pentadecanoylglycerophosphocholine, Sn1-Lpc (15:0), EC 3.6.3.44, 3.6.3.1
   ATP [cytosol] + H2O [cytosol] + 1-Pentadecanoylglycerophosphocholine, Sn1-Lpc (15:0) [cytosol] => ADP [cytosol] + H+ [cytosol] + Pi [cytosol] + 1-Pentadecanoylglycerophosphocholine, Sn1-Lpc (15:0) [extracellular]
   Genes: ATP8B2 or ATP10A
   Evidence: PMID 9070263, 11355874, 25947375

1870. Transport of 1-Pentadecanoylglycerophosphocholine, Sn1-Lpc (15:0), Vescicular
   1-Pentadecanoylglycerophosphocholine, Sn1-Lpc (15:0) [extracellular] => 1-Pentadecanoylglycerophosphocholine, Sn1-Lpc (15:0) [cytosol]
   Evidence: PMID 10856719

1871. Transport of 1-Octadeca-Trienoylglycerophosphocholine, Sn1-Lpc (18:3, Delta 9, 12, 15), EC 3.6.3.44, 3.6.3.1
   ATP [cytosol] + H2O [cytosol] + 1-Octadeca-Trienoylglycerophosphocholine, Sn1-Lpc (18:3, Delta 9, 12, 15) [cytosol] => ADP [cytosol] + H+ [cytosol] + Pi [cytosol] + 1-Octadeca-Trienoylglycerophosphocholine, Sn1-Lpc (18:3, Delta 9, 12, 15) [extracellular]
   Genes: ATP8B2 or ATP10A
   Evidence: PMID 9070263, 11355874, 25947375

1872. Transport of 1-Octadeca-Trienoylglycerophosphocholine, Sn1-Lpc (18:3, Delta 9, 12, 15), Vescicular
   1-Octadeca-Trienoylglycerophosphocholine, Sn1-Lpc (18:3, Delta 9, 12, 15) [extracellular] => 1-Octadeca-Trienoylglycerophosphocholine, Sn1-Lpc (18:3, Delta 9, 12, 15) [cytosol]
   Evidence: PMID 10856719

1873. Transport of 1-Octadeca-Trienoylglycerophosphocholine, Sn1-Lpc (18:3, Delta 6, 9, 12), EC 3.6.3.44, 3.6.3.1
   ATP [cytosol] + H2O [cytosol] + 1-Octadeca-Trienoylglycerophosphocholine, Sn1-Lpc (18:3, Delta 6, 9, 12) [cytosol] => ADP [cytosol] + H+ [cytosol] + Pi [cytosol] + 1-Octadeca-Trienoylglycerophosphocholine, Sn1-Lpc (18:3, Delta 6, 9, 12) [extracellular]
   Genes: ATP8B2 or ATP10A
   Evidence: PMID 9070263, 11355874, 25947375

1874. Transport of 1-Octadeca-Trienoylglycerophosphocholine, Sn1-Lpc (18:3, Delta 6, 9, 12), Vescicular
   1-Octadeca-Trienoylglycerophosphocholine, Sn1-Lpc (18:3, Delta 6, 9, 12) [extracellular] => 1-Octadeca-Trienoylglycerophosphocholine, Sn1-Lpc (18:3, Delta 6, 9, 12) [cytosol]
   Evidence: PMID 10856719

1875. Transport of 1-NoNADecanoylglycerophosphocholine, Sn1-Lpc (19:0), EC 3.6.3.44, 3.6.3.1
   ATP [cytosol] + H2O [cytosol] + 1-Nonadecanoylglycerophosphocholine, Sn1-Lpc (19:0) [cytosol] => ADP [cytosol] + H+ [cytosol] + Pi [cytosol] + 1-Nonadecanoylglycerophosphocholine, Sn1-Lpc (19:0) [extracellular]
   Genes: ATP8B2 or ATP10A
   Evidence: PMID 9070263, 11355874, 25947375

1876. Transport of 1-NoNADecanoylglycerophosphocholine, Sn1-Lpc (19:0), Vescicular, EC 3.6.3.44, 3.6.3.1
   1-Nonadecanoylglycerophosphocholine, Sn1-Lpc (19:0) [extracellular] => 1-Nonadecanoylglycerophosphocholine, Sn1-Lpc (19:0) [cytosol]
   Evidence: PMID 10856719

1877. Transport of 1-Eicosenoylglycerophosphocholine (Delta 11) , Sn1-Lpc (20:1), EC 3.6.3.44, 3.6.3.1
   ATP [cytosol] + H2O [cytosol] + 1-Eicosenoylglycerophosphocholine (Delta 11) ,Sn1-Lpc (20:1) [cytosol] => ADP [cytosol] + H+ [cytosol] + Pi [cytosol] + 1-Eicosenoylglycerophosphocholine (Delta 11) ,Sn1-Lpc (20:1) [extracellular]
   Genes: ATP8B2 or ATP10A
   Evidence: PMID 9070263, 11355874, 25947375

1878. Transport of 1-Eicosenoylglycerophosphocholine (Delta 11) , Sn1-Lpc (20:1), Vescicular, EC 3.6.3.44, 3.6.3.1
   1-Eicosenoylglycerophosphocholine (Delta 11) ,Sn1-Lpc (20:1) [extracellular] => 1-Eicosenoylglycerophosphocholine (Delta 11) ,Sn1-Lpc (20:1) [cytosol]
   Evidence: PMID 10856719

1879. Transport of 1-Dihomo-Linolenoylglycerophosphocholine (20:3, Delta 8, 11, 14), Lysopc A C20:3, EC 3.6.3.44, 3.6.3.1
   ATP [cytosol] + H2O [cytosol] + 1-Dihomo-Linolenoylglycerophosphocholine (20:3, Delta 8, 11, 14), Lysopc A C20:3 [cytosol] => ADP [cytosol] + H+ [cytosol] + Pi [cytosol] + 1-Dihomo-Linolenoylglycerophosphocholine (20:3, Delta 8, 11, 14), Lysopc A C20:3 [extracellular]
   Genes: ATP8B2 or ATP10A
   Evidence: PMID 9070263, 11355874, 25947375

1880. Transport of 1-Dihomo-Linolenoylglycerophosphocholine (20:3, Delta 8, 11, 14), Lysopc A C20:3, Vescicular, EC 3.6.3.44, 3.6.3.1
   1-Dihomo-Linolenoylglycerophosphocholine (20:3, Delta 8, 11, 14), Lysopc A C20:3 [extracellular] => 1-Dihomo-Linolenoylglycerophosphocholine (20:3, Delta 8, 11, 14), Lysopc A C20:3 [cytosol]
   Evidence: PMID 10856719

1881. Transport of 1-Eicosatetraenoylglycerophosphocholine (Delta 8, 11, 14, 17), Sn1-Lpc (20:4), EC 3.6.3.44, 3.6.3.1
   ATP [cytosol] + H2O [cytosol] + 1-Eicosatetraenoylglycerophosphocholine (Delta 8, 11, 14, 17), Sn1-Lpc (20:4) [cytosol] => ADP [cytosol] + H+ [cytosol] + Pi [cytosol] + 1-Eicosatetraenoylglycerophosphocholine (Delta 8, 11, 14, 17), Sn1-Lpc (20:4) [extracellular]
   Genes: ATP8B2 or ATP10A
   Evidence: PMID 9070263, 11355874, 25947375

1882. Transport of 1-Eicosatetraenoylglycerophosphocholine (Delta 8, 11, 14, 17), Sn1-Lpc (20:4), Vescicular, EC 3.6.3.44, 3.6.3.1
   1-Eicosatetraenoylglycerophosphocholine (Delta 8, 11, 14, 17), Sn1-Lpc (20:4) [extracellular] => 1-Eicosatetraenoylglycerophosphocholine (Delta 8, 11, 14, 17), Sn1-Lpc (20:4) [cytosol]
   Evidence: PMID 10856719

1883. Transport of 1-Eicosapentenoylglycerophosphocholine (Delta 5, 8, 11, 14, 17), Sn1-Lpc (20:5), EC 3.6.3.44, 3.6.3.1
   ATP [cytosol] + H2O [cytosol] + 1-Eicosapentenoylglycerophosphocholine (Delta 5, 8, 11, 14, 17), Sn1-Lpc (20:5) [cytosol] => ADP [cytosol] + H+ [cytosol] + Pi [cytosol] + 1-Eicosapentenoylglycerophosphocholine (Delta 5, 8, 11, 14, 17), Sn1-Lpc (20:5) [extracellular]
   Genes: ATP8B2 or ATP10A
   Evidence: PMID 9070263, 11355874, 25947375

1884. Transport of 1-Eicosapentenoylglycerophosphocholine (Delta 5, 8, 11, 14, 17), Sn1-Lpc (20:5), Vescicular, EC 3.6.3.44, 3.6.3.1
   1-Eicosapentenoylglycerophosphocholine (Delta 5, 8, 11, 14, 17), Sn1-Lpc (20:5) [extracellular] => 1-Eicosapentenoylglycerophosphocholine (Delta 5, 8, 11, 14, 17), Sn1-Lpc (20:5) [cytosol]
   Evidence: PMID 10856719

1885. Transport of 1-Docosatetraenoylglycerophosphocholine (Delta 7, 10, 13, 16), Sn1-Lpc (22:4), EC 3.6.3.44, 3.6.3.1
   ATP [cytosol] + H2O [cytosol] + 1-Docosatetraenoylglycerophosphocholine (Delta 7, 10, 13, 16), Sn1-Lpc (22:4) [cytosol] => ADP [cytosol] + H+ [cytosol] + Pi [cytosol] + 1-Docosatetraenoylglycerophosphocholine (Delta 7, 10, 13, 16), Sn1-Lpc (22:4) [extracellular]
   Genes: ATP8B2 or ATP10A
   Evidence: PMID 9070263, 11355874, 25947375

1886. Transport of 1-Docosatetraenoylglycerophosphocholine (Delta 7, 10, 13, 16), Sn1-Lpc (22:4), Vescicular, EC 3.6.3.44, 3.6.3.1
   1-Docosatetraenoylglycerophosphocholine (Delta 7, 10, 13, 16), Sn1-Lpc (22:4) [extracellular] => 1-Docosatetraenoylglycerophosphocholine (Delta 7, 10, 13, 16), Sn1-Lpc (22:4) [cytosol]
   Evidence: PMID 10856719

1887. Transport of 1-Docosapentenoylglycerophosphocholine (Delta 7, 10, 13, 16, 19), Sn1-Lpc (22:5)-W3, EC 3.6.3.44, 3.6.3.1
   ATP [cytosol] + H2O [cytosol] + 1-Docosapentenoylglycerophosphocholine (Delta 7, 10, 13, 16, 19), Sn1-Lpc (22:5)-W3 [cytosol] => ADP [cytosol] + H+ [cytosol] + Pi [cytosol] + 1-Docosapentenoylglycerophosphocholine (Delta 7, 10, 13, 16, 19), Sn1-Lpc (22:5)-W3 [extracellular]
   Genes: ATP8B2 or ATP10A
   Evidence: PMID 9070263, 11355874, 25947375

1888. Transport of 1-Docosapentenoylglycerophosphocholine (Delta 7, 10, 13, 16, 19), Sn1-Lpc (22:5)-W3, Vescicular, EC 3.6.3.44, 3.6.3.1
   1-Docosapentenoylglycerophosphocholine (Delta 7, 10, 13, 16, 19), Sn1-Lpc (22:5)-W3 [extracellular] => 1-Docosapentenoylglycerophosphocholine (Delta 7, 10, 13, 16, 19), Sn1-Lpc (22:5)-W3 [cytosol]
   Evidence: PMID 10856719

1889. Transport of 1-Docosapentenoylglycerophosphocholine (Delta 4, 7, 10, 13, 16), Sn1-Lpc (22:5)-W6, EC 3.6.3.44, 3.6.3.1
   ATP [cytosol] + H2O [cytosol] + 1-Docosapentenoylglycerophosphocholine (Delta 4, 7, 10, 13, 16), Sn1-Lpc (22:5)-W6 [cytosol] => ADP [cytosol] + H+ [cytosol] + Pi [cytosol] + 1-Docosapentenoylglycerophosphocholine (Delta 4, 7, 10, 13, 16), Sn1-Lpc (22:5)-W6 [extracellular]
   Genes: ATP8B2 or ATP10A
   Evidence: PMID 9070263, 11355874, 25947375

1890. Transport of 1-Docosapentenoylglycerophosphocholine (Delta 4, 7, 10, 13, 16), Sn1-Lpc (22:5)-W6, Vescicular, EC 3.6.3.44, 3.6.3.1
   1-Docosapentenoylglycerophosphocholine (Delta 4, 7, 10, 13, 16), Sn1-Lpc (22:5)-W6 [extracellular] => 1-Docosapentenoylglycerophosphocholine (Delta 4, 7, 10, 13, 16), Sn1-Lpc (22:5)-W6 [cytosol]
   Evidence: PMID 10856719

1891. Transport of 1-Lignocericylglycerophosphocholine (24:0), Lysopc A C24, EC 3.6.3.44, 3.6.3.1
   ATP [cytosol] + H2O [cytosol] + 1-Lignocericylglycerophosphocholine (24:0), Lysopc A C24 [cytosol] => ADP [cytosol] + H+ [cytosol] + Pi [cytosol] + 1-Lignocericylglycerophosphocholine (24:0), Lysopc A C24 [extracellular]
   Genes: ATP8B2 or ATP10A
   Evidence: PMID 9070263, 11355874, 25947375

1892. Transport of 1-Lignocericylglycerophosphocholine (24:0), Lysopc A C24, Vescicular, EC 3.6.3.44, 3.6.3.1
   1-Lignocericylglycerophosphocholine (24:0), Lysopc A C24 [extracellular] => 1-Lignocericylglycerophosphocholine (24:0), Lysopc A C24 [cytosol]
   Evidence: PMID 10856719

1893. Transport of 1-Oleoylglycerophosphocholine (Delta 9), EC 3.6.3.44, 3.6.3.1
   ATP [cytosol] + H2O [cytosol] + 1-Oleoylglycerophosphocholine (Delta 9) [cytosol] => ADP [cytosol] + H+ [cytosol] + Pi [cytosol] + 1-Oleoylglycerophosphocholine (Delta 9) [extracellular]
   Genes: ATP8B2 or ATP10A
   Evidence: PMID 9070263, 11355874, 25947375

1894. Transport of 1-Oleoylglycerophosphocholine (Delta 9), Vescicular, EC 3.6.3.44, 3.6.3.1
   1-Oleoylglycerophosphocholine (Delta 9) [extracellular] => 1-Oleoylglycerophosphocholine (Delta 9) [cytosol]
   Evidence: PMID 10856719

1895. Transport of 1-Palmitoleoylglycerophosphocholine (Delta 9), EC 3.6.3.44, 3.6.3.1
   ATP [cytosol] + H2O [cytosol] + 1-Palmitoleoylglycerophosphocholine (Delta 9) [cytosol] => ADP [cytosol] + H+ [cytosol] + Pi [cytosol] + 1-Palmitoleoylglycerophosphocholine (Delta 9) [extracellular]
   Genes: ATP8B2 or ATP10A
   Evidence: PMID 9070263, 11355874, 25947375

1896. Transport of 1-Palmitoleoylglycerophosphocholine (Delta 9), Vescicular, EC 3.6.3.44, 3.6.3.1
   1-Palmitoleoylglycerophosphocholine (Delta 9) [extracellular] => 1-Palmitoleoylglycerophosphocholine (Delta 9) [cytosol]
   Evidence: PMID 10856719

1897. Transport of 1-Stearoylglycerophosphocholine, EC 3.6.3.44, 3.6.3.1
   ATP [cytosol] + H2O [cytosol] + 1-Stearoylglycerophosphocholine [cytosol] => ADP [cytosol] + H+ [cytosol] + Pi [cytosol] + 1-Stearoylglycerophosphocholine [extracellular]
   Genes: ATP8B2 or ATP10A
   Evidence: PMID 9070263, 11355874, 25947375

1898. Transport of 1-Stearoylglycerophosphocholine, Vescicular, EC 3.6.3.44, 3.6.3.1
   1-Stearoylglycerophosphocholine [extracellular] => 1-Stearoylglycerophosphocholine [cytosol]
   Evidence: PMID 10856719

1899. Transport of 1-Didecanoylglycerophosphoethanolamine (C12:0 Pe), EC 3.6.3.1
   ATP [cytosol] + H2O [cytosol] + 1-Didecanoylglycerophosphoethanolamine (C12:0 Pe) [cytosol] => ADP [cytosol] + H+ [cytosol] + Pi [cytosol] + 1-Didecanoylglycerophosphoethanolamine (C12:0 Pe) [extracellular]
   Genes: ATP11A or ATP11C
   Evidence: PMID 25947375

1900. Transport of 1-Didecanoylglycerophosphoethanolamine (C12:0 Pe), Vescicular, EC 3.6.3.44, 3.6.3.1
   1-Didecanoylglycerophosphoethanolamine (C12:0 Pe) [extracellular] => 1-Didecanoylglycerophosphoethanolamine (C12:0 Pe) [cytosol]
   Evidence: PMID 10856719

1901. Transport of 1-Tridecanoylglycerophosphoethanolamine (C13:0 Pe), EC 3.6.3.1
   ATP [cytosol] + H2O [cytosol] + 1-Tridecanoylglycerophosphoethanolamine (C13:0 Pe) [cytosol] => ADP [cytosol] + H+ [cytosol] + Pi [cytosol] + 1-Tridecanoylglycerophosphoethanolamine (C13:0 Pe) [extracellular]
   Genes: ATP11A or ATP11C
   Evidence: PMID 25947375

1902. Transport of 1-Tridecanoylglycerophosphoethanolamine (C13:0 Pe), Vescicular, EC 3.6.3.44, 3.6.3.1
   1-Tridecanoylglycerophosphoethanolamine (C13:0 Pe) [extracellular] => 1-Tridecanoylglycerophosphoethanolamine (C13:0 Pe) [cytosol]
   Evidence: PMID 10856719

1903. Transport of 1-Myristoylglycerophosphoethanolamine (C14:0 Pe), EC 3.6.3.1
   ATP [cytosol] + H2O [cytosol] + 1-Myristoylglycerophosphoethanolamine (C14:0 Pe) [cytosol] => ADP [cytosol] + H+ [cytosol] + Pi [cytosol] + 1-Myristoylglycerophosphoethanolamine (C14:0 Pe) [extracellular]
   Genes: ATP11A or ATP11C
   Evidence: PMID 25947375

1904. Transport of 1-Myristoylglycerophosphoethanolamine (C14:0 Pe), Vescicular, EC 3.6.3.44, 3.6.3.1
   1-Myristoylglycerophosphoethanolamine (C14:0 Pe) [extracellular] => 1-Myristoylglycerophosphoethanolamine (C14:0 Pe) [cytosol]
   Evidence: PMID 10856719

1905. Transport of 1-Pentadecanoylglycerophosphoethanolamine (C15:0 Pe), EC 3.6.3.1
   ATP [cytosol] + H2O [cytosol] + 1-Pentadecanoylglycerophosphoethanolamine (C15:0 Pe) [cytosol] => ADP [cytosol] + H+ [cytosol] + Pi [cytosol] + 1-Pentadecanoylglycerophosphoethanolamine (C15:0 Pe) [extracellular]
   Genes: ATP11A or ATP11C
   Evidence: PMID 25947375

1906. Transport of 1-Pentadecanoylglycerophosphoethanolamine (C15:0 Pe), Vescicular, EC 3.6.3.44, 3.6.3.1
   1-Pentadecanoylglycerophosphoethanolamine (C15:0 Pe) [extracellular] => 1-Pentadecanoylglycerophosphoethanolamine (C15:0 Pe) [cytosol]
   Evidence: PMID 10856719

1907. Transport of 1-Hexadecenoylglycerophosphoethanolamine (C16:1 Pe, Delta 9), EC 3.6.3.1
   ATP [cytosol] + H2O [cytosol] + 1-Hexadecenoylglycerophosphoethanolamine (C16:1 Pe, Delta 9) [cytosol] => ADP [cytosol] + H+ [cytosol] + Pi [cytosol] + 1-Hexadecenoylglycerophosphoethanolamine (C16:1 Pe, Delta 9) [extracellular]
   Genes: ATP11A or ATP11C
   Evidence: PMID 25947375

1908. Transport of 1-Hexadecenoylglycerophosphoethanolamine (C16:1 Pe, Delta 9), Vescicular, EC 3.6.3.44, 3.6.3.1
   1-Hexadecenoylglycerophosphoethanolamine (C16:1 Pe, Delta 9) [extracellular] => 1-Hexadecenoylglycerophosphoethanolamine (C16:1 Pe, Delta 9) [cytosol]
   Evidence: PMID 10856719

1909. Transport of 1-Heptadecanoylglycerophosphoethanolamine (C17:0 Pe), EC 3.6.3.1
   ATP [cytosol] + H2O [cytosol] + 1-Heptadecanoylglycerophosphoethanolamine (C17:0 Pe) [cytosol] => ADP [cytosol] + H+ [cytosol] + Pi [cytosol] + 1-Heptadecanoylglycerophosphoethanolamine (C17:0 Pe) [extracellular]
   Genes: ATP11A or ATP11C
   Evidence: PMID 25947375

1910. Transport of 1-Heptadecanoylglycerophosphoethanolamine (C17:0 Pe), Vescicular, EC 3.6.3.44, 3.6.3.1
   1-Heptadecanoylglycerophosphoethanolamine (C17:0 Pe) [extracellular] => 1-Heptadecanoylglycerophosphoethanolamine (C17:0 Pe) [cytosol]
   Evidence: PMID 10856719

1911. 1-Eicosatrienoylglycerophosphoethanolamine (Delta 11, 14, 17), Lpe (20:3), EC 3.6.3.1
   ATP [cytosol] + H2O [cytosol] + 1-Eicosatrienoylglycerophosphoethanolamine (Delta 11, 14, 17), Lpe (20:3) [cytosol] => ADP [cytosol] + H+ [cytosol] + Pi [cytosol] + 1-Eicosatrienoylglycerophosphoethanolamine (Delta 11, 14, 17), Lpe (20:3) [extracellular]
   Genes: ATP11A or ATP11C
   Evidence: PMID 25947375

1912. 1-Eicosatrienoylglycerophosphoethanolamine (Delta 11, 14, 17), Lpe (20:3), Vescicular, EC 3.6.3.44, 3.6.3.1
   1-Eicosatrienoylglycerophosphoethanolamine (Delta 11, 14, 17), Lpe (20:3) [extracellular] => 1-Eicosatrienoylglycerophosphoethanolamine (Delta 11, 14, 17), Lpe (20:3) [cytosol]
   Evidence: PMID 10856719

1913. Transport of 1-Docosahexenoylglyceroethanolamine (Delta 4, 7, 10, 13, 16, 19), Lpe (22:6), EC 3.6.3.1
   ATP [cytosol] + H2O [cytosol] + 1-Docosahexenoylglyceroethanolamine (Delta 4, 7, 10, 13, 16, 19), Lpe (22:6) [cytosol] => ADP [cytosol] + H+ [cytosol] + Pi [cytosol] + 1-Docosahexenoylglyceroethanolamine (Delta 4, 7, 10, 13, 16, 19), Lpe (22:6) [extracellular]
   Genes: ATP11A or ATP11C
   Evidence: PMID 25947375

1914. Transport of 1-Docosahexenoylglyceroethanolamine (Delta 4, 7, 10, 13, 16, 19), Lpe (22:6), Vescicular, EC 3.6.3.44, 3.6.3.1
   1-Docosahexenoylglyceroethanolamine (Delta 4, 7, 10, 13, 16, 19), Lpe (22:6) [extracellular] => 1-Docosahexenoylglyceroethanolamine (Delta 4, 7, 10, 13, 16, 19), Lpe (22:6) [cytosol]
   Evidence: PMID 10856719

1915. Transport of 2-Linoleoylglycerophosphoethanolamine, EC 3.6.3.1
   ATP [cytosol] + H2O [cytosol] + 2-Linoleoylglycerophosphoethanolamine [cytosol] => ADP [cytosol] + H+ [cytosol] + Pi [cytosol] + 2-Linoleoylglycerophosphoethanolamine [extracellular]
   Genes: ATP11A or ATP11C
   Evidence: PMID 25947375

1916. Transport of 2-Linoleoylglycerophosphoethanolamine, Vescicular, EC 3.6.3.44, 3.6.3.1
   2-Linoleoylglycerophosphoethanolamine [extracellular] => 2-Linoleoylglycerophosphoethanolamine [cytosol]
   Evidence: PMID 10856719

1917. Transport of 1-Arachidonoyl-Sn-Glycero-3-Phosphoethanolamine, EC 3.6.3.1
   ATP [cytosol] + H2O [cytosol] + 1-Arachidonoyl-Sn-Glycero-3-Phosphoethanolamine [cytosol] => ADP [cytosol] + H+ [cytosol] + Pi [cytosol] + 1-Arachidonoyl-Sn-Glycero-3-Phosphoethanolamine [extracellular]
   Genes: ATP11A or ATP11C
   Evidence: PMID 25947375

1918. Transport of 1-Arachidonoyl-Sn-Glycero-3-Phosphoethanolamine, Vescicular, EC 3.6.3.44, 3.6.3.1
   1-Arachidonoyl-Sn-Glycero-3-Phosphoethanolamine [extracellular] => 1-Arachidonoyl-Sn-Glycero-3-Phosphoethanolamine [cytosol]
   Evidence: PMID 10856719

1919. Transport of 1-Dihomo-Linolenoylglycerophosphoethanolamine (20:3, Delta 8, 11, 14), EC 3.6.3.1
   ATP [cytosol] + H2O [cytosol] + 1-Dihomo-Linolenoylglycerophosphoethanolamine (20:3, Delta 8, 11, 14) [cytosol] => ADP [cytosol] + H+ [cytosol] + Pi [cytosol] + 1-Dihomo-Linolenoylglycerophosphoethanolamine (20:3, Delta 8, 11, 14) [extracellular]
   Genes: ATP11A or ATP11C
   Evidence: PMID 25947375

1920. Transport of 1-Dihomo-Linolenoylglycerophosphoethanolamine (20:3, Delta 8, 11, 14), Vescicular, EC 3.6.3.44, 3.6.3.1
   1-Dihomo-Linolenoylglycerophosphoethanolamine (20:3, Delta 8, 11, 14) [extracellular] => 1-Dihomo-Linolenoylglycerophosphoethanolamine (20:3, Delta 8, 11, 14) [cytosol]
   Evidence: PMID 10856719

1921. Transport of 1-Linoleoylglycerophosphoethanolamine (Delta 9, 12), EC 3.6.3.1
   ATP [cytosol] + H2O [cytosol] + 1-Linoleoylglycerophosphoethanolamine (Delta 9,12) [cytosol] => ADP [cytosol] + H+ [cytosol] + Pi [cytosol] + 1-Linoleoylglycerophosphoethanolamine (Delta 9,12) [extracellular]
   Genes: ATP11A or ATP11C
   Evidence: PMID 25947375

1922. Transport of 1-Linoleoylglycerophosphoethanolamine (Delta 9, 12), Vescicular, EC 3.6.3.44, 3.6.3.1
   1-Linoleoylglycerophosphoethanolamine (Delta 9,12) [extracellular] => 1-Linoleoylglycerophosphoethanolamine (Delta 9,12) [cytosol]
   Evidence: PMID 10856719

1923. Transport of 1-Palmitoylglycerophosphoethanolamine, EC 3.6.3.1
   ATP [cytosol] + H2O [cytosol] + 1-Palmitoylglycerophosphoethanolamine [cytosol] => ADP [cytosol] + H+ [cytosol] + Pi [cytosol] + 1-Palmitoylglycerophosphoethanolamine [extracellular]
   Genes: ATP11A or ATP11C
   Evidence: PMID 25947375

1924. Transport of 1-Palmitoylglycerophosphoethanolamine, Vescicular, EC 3.6.3.1
   1-Palmitoylglycerophosphoethanolamine [extracellular] => 1-Palmitoylglycerophosphoethanolamine [cytosol]
   Evidence: PMID 10856719

1925. Transport of 1-Oleoylglycerophosphoethanolamine (Delta 9), EC 3.6.3.1
   ATP [cytosol] + H2O [cytosol] + 1-Oleoylglycerophosphoethanolamine (Delta 9) [cytosol] => ADP [cytosol] + H+ [cytosol] + Pi [cytosol] + 1-Oleoylglycerophosphoethanolamine (Delta 9) [extracellular]
   Genes: ATP11A or ATP11C
   Evidence: PMID 25947375

1926. Transport of 1-Oleoylglycerophosphoethanolamine (Delta 9), Vescicular, EC 3.6.3.1
   1-Oleoylglycerophosphoethanolamine (Delta 9) [extracellular] => 1-Oleoylglycerophosphoethanolamine (Delta 9) [cytosol]
   Evidence: PMID 10856719

1927. Transport of 1-Palmitoylglycerophosphocholine, EC 3.6.3.44, 3.6.3.1
   ATP [cytosol] + H2O [cytosol] + 1-Palmitoylglycerophosphocholine [cytosol] => ADP [cytosol] + H+ [cytosol] + Pi [cytosol] + 1-Palmitoylglycerophosphocholine [extracellular]
   Genes: ATP8B2 or ATP10A
   Evidence: PMID 9070263, 11355874, 25947375

1928. Transport of 1-Palmitoylglycerophosphocholine, Vescicular, EC 3.6.3.44, 3.6.3.1
   1-Palmitoylglycerophosphocholine [extracellular] => 1-Palmitoylglycerophosphocholine [cytosol]
   Evidence: PMID 10856719

1929. Transport of 1-Stearoylglycerophosphoethanolamine, EC 3.6.3.1
   ATP [cytosol] + H2O [cytosol] + 1-Stearoylglycerophosphoethanolamine [cytosol] => ADP [cytosol] + H+ [cytosol] + Pi [cytosol] + 1-Stearoylglycerophosphoethanolamine [extracellular]
   Genes: ATP11A or ATP11C
   Evidence: PMID 25947375

1930. Transport of 1-Stearoylglycerophosphoethanolamine, Vescicular, EC 3.6.3.1
   1-Stearoylglycerophosphoethanolamine [extracellular] => 1-Stearoylglycerophosphoethanolamine [cytosol]
   Evidence: PMID 10856719

1931. Transport of Sphingomyelin (D18:0/24:1), Active Transport, EC 3.6.3.44
   ATP [cytosol] + H2O [cytosol] + Sm (D18:0/24:1), Sphingomyelin [cytosol] => ADP [cytosol] + H+ [cytosol] + Pi [cytosol] + Sm (D18:0/24:1), Sphingomyelin [extracellular]
   Genes: ABCC1

1932. Transport of Sphingomyelin (D18:0/24:1) Vescicular Transport, EC 3.6.3.1
   Sm (D18:0/24:1), Sphingomyelin [extracellular] => Sm (D18:0/24:1), Sphingomyelin [cytosol]
   Evidence: PMID 11581500, 10856719

1933. Transport of Sphingomyelin (D18:1/14:0), Active Transport, EC 3.6.3.44
   ATP [cytosol] + H2O [cytosol] + Sm (D18:1/14:0), Sphingomyelin [cytosol] => ADP [cytosol] + H+ [cytosol] + Pi [cytosol] + Sm (D18:1/14:0), Sphingomyelin [extracellular]
   Genes: ABCC1

1934. Transport of Sphingomyelin (D18:1/14:0), Vescicular Transport, EC 3.6.3.1
   Sm (D18:1/14:0), Sphingomyelin [extracellular] => Sm (D18:1/14:0), Sphingomyelin [cytosol]
   Evidence: PMID 11581500, 10856719

1935. Transport of Sphingomyelin (D18:1/15:0), Active Transport, EC 3.6.3.44
   ATP [cytosol] + H2O [cytosol] + Sm (D18:1/15:0), Sphingomyelin [cytosol] => ADP [cytosol] + H+ [cytosol] + Pi [cytosol] + Sm (D18:1/15:0), Sphingomyelin [extracellular]
   Genes: ABCC1

1936. Transport of Sphingomyelin (D18:1/15:0), Vescicular Transport, EC 3.6.3.1
   Sm (D18:1/15:0), Sphingomyelin [extracellular] => Sm (D18:1/15:0), Sphingomyelin [cytosol]
   Evidence: PMID 11581500, 10856719

1937. Transport of Sphingomyelin (D18:1/16:0), Active Transport, EC 3.6.3.44
   ATP [cytosol] + H2O [cytosol] + Sm (D18:1/16:0), Sphingomyelin [cytosol] => ADP [cytosol] + H+ [cytosol] + Pi [cytosol] + Sm (D18:1/16:0), Sphingomyelin [extracellular]
   Genes: ABCC1

1938. Transport of Sphingomyelin (D18:1/16:0), Vescicular Transport, EC 3.6.3.1
   Sm (D18:1/16:0), Sphingomyelin [extracellular] => Sm (D18:1/16:0), Sphingomyelin [cytosol]
   Evidence: PMID 11581500, 10856719

1939. Transport of Sphingomyelin (D18:1/16:1), Active Transport, EC 3.6.3.44
   ATP [cytosol] + H2O [cytosol] + Sm (D18:1/16:1), Sphingomyelin [cytosol] => ADP [cytosol] + H+ [cytosol] + Pi [cytosol] + Sm (D18:1/16:1), Sphingomyelin [extracellular]
   Genes: ABCC1

1940. Transport of Sphingomyelin (D18:1/16:1), Vescicular Transport, EC 3.6.3.1
   Sm (D18:1/16:1), Sphingomyelin [extracellular] => Sm (D18:1/16:1), Sphingomyelin [cytosol]
   Evidence: PMID 11581500, 10856719

1941. Transport of Sphingomyelin (D18:1/17:0), Active, EC 3.6.3.44
   ATP [cytosol] + H2O [cytosol] + Sm (D18:1/17:0), Sphingomyelin [cytosol] => ADP [cytosol] + H+ [cytosol] + Pi [cytosol] + Sm (D18:1/17:0), Sphingomyelin [extracellular]
   Genes: ABCC1

1942. Transport of Sphingomyelin (D18:1/17:0), Vescicular, EC 3.6.3.1
   Sm (D18:1/17:0), Sphingomyelin [extracellular] => Sm (D18:1/17:0), Sphingomyelin [cytosol]
   Evidence: PMID 11581500, 10856719

1943. Transport of Sphingomyelin (D18:1/18:0), Active, EC 3.6.3.44
   ATP [cytosol] + H2O [cytosol] + Sm (D18:1/18:0), Sphingomyelin [cytosol] => ADP [cytosol] + H+ [cytosol] + Pi [cytosol] + Sm (D18:1/18:0), Sphingomyelin [extracellular]
   Genes: ABCC1

1944. Transport of Sphingomyelin (D18:1/18:0), Vescicular
   Sm (D18:1/18:0), Sphingomyelin [extracellular] => Sm (D18:1/18:0), Sphingomyelin [cytosol]
   Evidence: PMID 11581500, 10856719

1945. Transport of Sphingomyelin (D18:1/18:1), Active, EC 3.6.3.44
   ATP [cytosol] + H2O [cytosol] + Sm (D18:1/18:1), Sphingomyelin [cytosol] => ADP [cytosol] + H+ [cytosol] + Pi [cytosol] + Sm (D18:1/18:1), Sphingomyelin [extracellular]
   Genes: ABCC1

1946. Transport of Sphingomyelin (D18:1/18:1), Vescicular
   Sm (D18:1/18:1), Sphingomyelin [extracellular] => Sm (D18:1/18:1), Sphingomyelin [cytosol]
   Evidence: PMID 11581500, 10856719

1947. Transport of Sphingomyelin (D18:1/20:0), Active, EC 3.6.3.44
   ATP [cytosol] + H2O [cytosol] + Sm (D18:1/20:0), Sphingomyelin [cytosol] => ADP [cytosol] + H+ [cytosol] + Pi [cytosol] + Sm (D18:1/20:0), Sphingomyelin [extracellular]
   Genes: ABCC1

1948. Transport of Sphingomyelin (D18:1/20:0), Vescicular
   Sm (D18:1/20:0), Sphingomyelin [extracellular] => Sm (D18:1/20:0), Sphingomyelin [cytosol]
   Evidence: PMID 11581500, 10856719

1949. Transport of Sphingomyelin (D18:1/20:1), Active, EC 3.6.3.44
   ATP [cytosol] + H2O [cytosol] + Sm (D18:1/20:1), Sphingomyelin [cytosol] => ADP [cytosol] + H+ [cytosol] + Pi [cytosol] + Sm (D18:1/20:1), Sphingomyelin [extracellular]
   Genes: ABCC1

1950. Transport of Sphingomyelin (D18:1/20:1), Vescicular
   Sm (D18:1/20:1), Sphingomyelin [extracellular] => Sm (D18:1/20:1), Sphingomyelin [cytosol]
   Evidence: PMID 11581500, 10856719

1951. Transport of Sphingomyelin (D18:1/21:0), Active, EC 3.6.3.44
   ATP [cytosol] + H2O [cytosol] + Sm (D18:1/21:0), Sphingomyelin [cytosol] => ADP [cytosol] + H+ [cytosol] + Pi [cytosol] + Sm (D18:1/21:0), Sphingomyelin [extracellular]
   Genes: ABCC1

1952. Transport of Sphingomyelin (D18:1/21:0), Vescicular
   Sm (D18:1/21:0), Sphingomyelin [extracellular] => Sm (D18:1/21:0), Sphingomyelin [cytosol]
   Evidence: PMID 11581500, 10856719

1953. Transport of Sphingomyelin (D18:1/22:0), Active Transport, EC 3.6.3.44
   ATP [cytosol] + H2O [cytosol] + Sm (D18:1/22:0), Sphingomyelin [cytosol] => ADP [cytosol] + H+ [cytosol] + Pi [cytosol] + Sm (D18:1/22:0), Sphingomyelin [extracellular]
   Genes: ABCC1

1954. Transport of Sphingomyelin (D18:1/22:0), Vescicular Transport
   Sm (D18:1/22:0), Sphingomyelin [extracellular] => Sm (D18:1/22:0), Sphingomyelin [cytosol]
   Evidence: PMID 11581500, 10856719

1955. Transport of Sphingomyelin (D18:1/22:1), Active, EC 3.6.3.44
   ATP [cytosol] + H2O [cytosol] + Sm (D18:1/22:1), Sphingomyelin [cytosol] => ADP [cytosol] + H+ [cytosol] + Pi [cytosol] + Sm (D18:1/22:1), Sphingomyelin [extracellular]
   Genes: ABCC1

1956. Transport of Sphingomyelin (D18:1/22:1), Vescicular
   Sm (D18:1/22:1), Sphingomyelin [extracellular] => Sm (D18:1/22:1), Sphingomyelin [cytosol]
   Evidence: PMID 11581500, 10856719

1957. Transport of Sphingomyelin (D18:1/23:0), Active, EC 3.6.3.44
   ATP [cytosol] + H2O [cytosol] + Sm (D18:1/23:0), Sphingomyelin [cytosol] => ADP [cytosol] + H+ [cytosol] + Pi [cytosol] + Sm (D18:1/23:0), Sphingomyelin [extracellular]
   Genes: ABCC1

1958. Transport of Sphingomyelin (D18:1/23:0), Vescicular
   Sm (D18:1/23:0), Sphingomyelin [extracellular] => Sm (D18:1/23:0), Sphingomyelin [cytosol]
   Evidence: PMID 11581500, 10856719

1959. Transport of Sphingomyelin (D18:0/24:0), Active Transport, EC 3.6.3.44
   ATP [cytosol] + H2O [cytosol] + Sm (D18:0/24:0), Sphingomyelin [cytosol] => ADP [cytosol] + H+ [cytosol] + Pi [cytosol] + Sm (D18:0/24:0), Sphingomyelin [extracellular]
   Genes: ABCC1

1960. Transport of Sphingomyelin (D18:0/24:0), Vescicular Transport
   Sm (D18:0/24:0), Sphingomyelin [extracellular] => Sm (D18:0/24:0), Sphingomyelin [cytosol]
   Evidence: PMID 11581500, 10856719

1961. Transport of Sphingomyelin (D18:0/25:0), Active Transport, EC 3.6.3.44
   ATP [cytosol] + H2O [cytosol] + Sm (D18:0/25:0), Sphingomyelin [cytosol] => ADP [cytosol] + H+ [cytosol] + Pi [cytosol] + Sm (D18:0/25:0), Sphingomyelin [extracellular]
   Genes: ABCC1

1962. Transport of Sphingomyelin (D18:0/25:0), Vescicular Transport
   Sm (D18:0/25:0), Sphingomyelin [extracellular] => Sm (D18:0/25:0), Sphingomyelin [cytosol]
   Evidence: PMID 11581500, 10856719

Subsystem: Transport reactions